Fructose Metabolism (SMP0441589)

Organism: Edwardsiella tarda FL6-60
Category: Metabolite Pathway / Metabolic
Propagated by homology from SMP0000930

Summary:
Fructose metabolism begins with the transport of Beta-D-fructofuranose through a fructose PTS permease, resulting in a Beta-D-fructofuranose 1-phosphate. This compound is phosphorylated by an ATP driven 1-phosphofructokinase resulting in a fructose 1,6-biphosphate. This compound can either react with a fructose bisphosphate aldolase class 1 resulting in D-glyceraldehyde 3-phosphate and a dihydroxyacetone phosphate or through a fructose biphosphate aldolase class 2 resulting in a D-glyceraldehyde 3-phosphate. This compound can then either react in a reversible triosephosphate isomerase resulting in a dihydroxyacetone phosphate or react with a phosphate through a NAD dependent Glyceraldehyde 3-phosphate dehydrogenase resulting in a glyceric acid 1,3-biphosphate. This compound is desphosphorylated by a phosphoglycerate kinase resulting in a 3-phosphoglyceric acid.This compound in turn can either react with a 2,3-bisphosphoglycerate-independent phosphoglycerate mutase or a 2,3-bisphosphoglycerate-independent phosphoglycerate mutase resulting in a 2-phospho-D-glyceric acid. This compound interacts with an enolase resulting in a phosphoenolpyruvic acid and water. Phosphoenolpyruvic acid can react either through a AMP driven phosphoenoylpyruvate synthase or a ADP driven pyruvate kinase protein complex resulting in a pyruvic acid. Pyruvic acid reacts with CoA through a NAD driven pyruvate dehydrogenase complex resulting in a carbon dioxide and a Acetyl-CoA which gets incorporated into the TCA cycle pathway.